One subsystem of 239935.2189 (emmamglass/ProbioticsAndWomensHealth), a genome-scale metabolic model of Akkermansia muciniphila: 14 reactions and 14 genes.
The model file names no subsystems; reactions are grouped by the subsystem or pathway that their identifiers have in BiGG, VMH, KEGG or MetaCyc, so a group may be only a fragment of its pathway.
Gene identifiers with a prefix, such as smn:SMA_1759, appear to be sequence matches in KEGG and can belong to other species.

1. N-Succinyl-LL-2,6-diaminoheptanedioate amidohydrolase, EC 3.5.1.18
   N-Succinyl-L-2,6-diaminopimelate + H2O <=> Succinate + LL-2,6-Diaminopimelate  (cytosol)
   Genes: smn:SMA_1759

2. DAPE, EC 5.1.1.7
   LL-2,6-Diaminopimelate <=> meso-2,6-Diaminopimelate  (cytosol)
   Genes: amu:Amuc_0044

3. Udp-N-Acetylmuramoyl-L-Alanyl-D-Glutamate:(L)-Meso-2,6-Diaminoheptanedioate Gamma-Ligase (Adp-Forming), EC 6.3.2.13
   ATP + meso-2,6-Diaminopimelate + UDP-N-acetylmuramoyl-L-alanyl-D-glutamate => UDP-N-acetylmuramoyl-L-alanyl-D-gamma-glutamyl-meso-2-6-diaminopimelate + ADP + Phosphate + H+  (cytosol)
   Genes: amu:Amuc_0653

4. UDP-N-acetylmuramoyl-L-alanyl-D-glutamyl-meso-2,6-diaminopimeloyl-D-alanyl-D-alanine synthetase, EC 6.3.2.10, 6.3.2.15
   UDP-N-acetylmuramoyl-L-alanyl-D-gamma-glutamyl-meso-2-6-diaminopimelate + ATP + Ala-Ala <=> UDP-N-acetylmuramoyl-L-alanyl-D-glutamyl-6-carboxy-L-lysyl-D-alanyl- D-alanine + ADP + Phosphate + H+  (cytosol)
   Genes: halk:CUU95_12670 or amu:Amuc_0654 or net:Neut_0907

5. meso-2,6-diaminoheptanedioate:NADP+ oxidoreductase (deaminating), EC 1.4.1.16
   H2O + NADP + meso-2,6-Diaminopimelate <=> L-2-Amino-6-oxopimelate + NADPH + NH3 + H+  (cytosol)
   Genes: amu:Amuc_0581

6. DAP-decarboxylase, EC 4.1.1.20
   H+ + meso-2,6-Diaminopimelate => L-Lysine + CO2  (cytosol)
   Genes: amu:Amuc_0720

7. N6-(L-1,3-Dicarboxypropyl)-L-Lysine:Nad+ Oxidoreductase (L-Lysine-Forming), EC 1.5.1.7
   Saccharopine + H2O + NAD <=> NADH + 2-Oxoglutarate + L-Lysine + H+  (cytosol)
   Genes: amu:Amuc_0148

8. N-Succinyl-L-2,6-Diaminoheptanedioate:2-Oxoglutarate Amino-Transferase, EC 2.6.1.17
   N-Succinyl-L-2,6-diaminopimelate + 2-Oxoglutarate <=> N-Succinyl-L-2-amino-6-oxopimelate + L-Glutamate  (cytosol)
   Genes: amu:Amuc_0872

9. Acetyl-L,L-diaminopimelate aminotransferase, EC 2.6.1.-
   N-acetyl-LL-2,6-diaminopimelate + 2-Oxoglutarate <=> L-2-Acetamido-6-oxopimelate + L-Glutamate  (cytosol)
   Genes: rue:DT065_02520

10. Acetyl-CoA:L-2,3,4,5-tetrahydrodipicolinate N2-acetyltransferase, EC 2.3.1.89
   H2O + Acetyl-CoA + tetrahydrodipicolinate <=> L-2-Acetamido-6-oxopimelate + CoA  (cytosol)
   Genes: fre:Franean1_5884

11. Ll-Dap Aminotransferase, EC 2.6.1.83
   2-Oxoglutarate + LL-2,6-Diaminopimelate => H2O + L-Glutamate + H+ + tetrahydrodipicolinate  (cytosol)
   Genes: amu:Amuc_1185

12. (S)-2,3,4,5-tetrahydropyridine-2,6-dicarboxylate:NAD(P)+ oxidoreductase, EC 1.3.1.26
   tetrahydrodipicolinate + NAD <=> Dihydrodipicolinate + NADH + H+  (cytosol)
   Genes: amu:Amuc_0257

13. (S)-2,3,4,5-tetrahydropyridine-2,6-dicarboxylate:NAD(P)+ oxidoreductase, EC 1.3.1.26
   NADP + tetrahydrodipicolinate <=> NADPH + H+ + Dihydrodipicolinate  (cytosol)
   Genes: amu:Amuc_0257

14. N6-Acetyl-LL-2,6-diaminoheptanedioate amidohydrolase, EC 3.5.1.47
   N-acetyl-LL-2,6-diaminopimelate + H2O <=> LL-2,6-Diaminopimelate + Acetate  (cytosol)

Subsystem: Lysine biosynthesis